One subsystem of Gut microbiome atlas model msp_0835, a genome-scale metabolic model of Clostridiales bacterium 41 21 two genomes (metagenomic species pangenome msp_0835): 7 reactions.
The model file names no subsystems; reactions are grouped by the subsystem or pathway that their identifiers have in BiGG, VMH, KEGG or MetaCyc, so a group may be only a fragment of its pathway.

1. Butanoyl-CoA:orthophosphate butanoyltransferase, EC 2.3.1.19
   Phosphate + H+ + Butyryl-CoA <-> CoA + Butanoylphosphate  (cytosol)

2. ATP:butyrate 1-phosphotransferase, EC 2.7.2.7
   ADP + Butanoylphosphate -> ATP + H+ + Butyrate  (cytosol)

3. 4-Hydroxybutanoate:NAD+ oxidoreductase, EC 1.1.1.61
   NADH + H+ + 4-Oxobutanoate -> NAD + 4-Hydroxybutanoate  (cytosol)

4. acetyl-CoA: 4-hydroxybutanoate CoA transferase, EC 2.8.3.-
   Acetyl-CoA + 4-Hydroxybutanoate <-> Acetate + 4-Hydroxybutyryl-CoA  (cytosol)

5. 4-hydroxybutyryl-CoA dehydratase, EC 4.2.1.120
   4-Hydroxybutyryl-CoA <-> H2O + 3-Butenoyl-CoA  (cytosol)

6. Vinylacetyl-CoA delta3-delta2-isomerase, EC 5.3.3.3
   3-Butenoyl-CoA <-> Crotonyl-CoA  (cytosol)

7. (S,S)-Butane-2,3-diol:NAD+ oxidoreductase, EC 1.1.1.76
   NADH + H+ + ACTN -> NAD + (S,S)-2,3-Butanediol  (cytosol)

Subsystem: Butanoate metabolism